Vitamin B6 metabolism in Lacticaseibacillus casei LOCK919
Subsystem of Lactobacillus casei LOCK919 (Tjmoutinho/Lactobacillus), a genome-scale metabolic model of Lacticaseibacillus casei LOCK919. It holds 8 reactions and 5 genes.
The model file names no subsystems; reactions are grouped by the subsystem or pathway that their identifiers have in BiGG, VMH, KEGG or MetaCyc, so a group may be only a fragment of its pathway.

reaction | equation | compartment | EC | gene rule | PMID
D-erythrose 4-phosphate:NAD+ oxidoreductase | H2O + NAD + D-Erythrose4-phosphate -> NADH + 2 H+ + 4-Phosphoerythronate | cytosol | 1.2.1.72 | 1318635_._3_._peg_._1074 | -
NAD-dependent threonine 4-phosphate dehydrogenase | NAD + 4-(Phosphonooxy)-threonine <-> NADH + H+ + 2-Amino-3-oxo-4-phosphonooxybutyrate | cytosol | 1.1.1.262 | 1318635_._3_._peg_._2884 or 1318635_._3_._peg_._2884 | -
rxn05116 | H+ + 2-Amino-3-oxo-4-phosphonooxybutyrate -> CO2 + 3-Amino-2-oxopropyl phosphate | cytosol | - | 1318635_._3_._peg_._2884 | -
ATP:pyridoxal 5'-phosphotransferase | ATP + Pyridoxal <-> ADP + Pyridoxal phosphate + H+ | cytosol | 2.7.1.35 | 1318635_._3_._peg_._706 or 1318635_._3_._peg_._2271 | -
O-Phospho-4-hydroxy-L-threonine phospho-lyase (adding water) | H2O + 4-(Phosphonooxy)-threonine -> Phosphate + 4-Hydroxy-L-threonine | cytosol | 4.2.3.1 | 1318635_._3_._peg_._2272 | -
ATP:pyridoxine 5'-phosphotransferase | ATP + Pyridoxol <-> ADP + H+ + Pyridoxine phosphate | cytosol | 2.7.1.-, 2.7.1.35 | 1318635_._3_._peg_._706 or 1318635_._3_._peg_._2271 | -
ATP:pyridoxal 5'-phosphotransferase | ATP + PM <-> ADP + H+ + Pyridoxamine phosphate | cytosol | 2.7.1.35 | 1318635_._3_._peg_._706 or 1318635_._3_._peg_._2271 | -
Pyridoxal 5-phosphate synthase | L-Glutamine + Glyceraldehyde3-phosphate + D-Ribulose5-phosphate -> 3 H2O + Phosphate + Pyridoxal phosphate + L-Glutamate + H+ | cytosol | - | - | -

Genes: 1318635_._3_._peg_._1074, 1318635_._3_._peg_._2884, 1318635_._3_._peg_._706, 1318635_._3_._peg_._2271, 1318635_._3_._peg_._2272